Cardiolipin Biosynthesis CL(8:0/11:0/16:0/a-21:0) (SMP0304619)

Organism: Mus musculus
Category: Metabolite Pathway / Metabolic

Description
Cardiolipin (CL) is an important component of the inner mitochondrial membrane where it constitutes about 20% of the total lipid composition. It is essential for the optimal function of numerous enzymes that are involved in mitochondrial energy metabolism (Wikipedia). Cardiolipin biosynthesis occurs mainly in the mitochondria, but there also exists an alternative synthesis route for CDP-diacylglycerol that takes place in the endoplasmic reticulum. This second route may supplement this pathway. All membrane-localized enzymes are coloured dark green in the image. First, dihydroxyacetone phosphate (or glycerone phosphate) from glycolysis is used by the cytosolic enzyme glycerol-3-phosphate dehydrogenase [NAD(+)] to synthesize sn-glycerol 3-phosphate. Second, the mitochondrial outer membrane enzyme glycerol-3-phosphate acyltransferase esterifies an acyl-group to the sn-1 position of sn-glycerol 3-phosphate to form 1-acyl-sn-glycerol 3-phosphate (lysophosphatidic acid or LPA). Third, the enzyme 1-acyl-sn-glycerol-3-phosphate acyltransferase converts LPA into phosphatidic acid (PA or 1,2-diacyl-sn-glycerol 3-phosphate) by esterifying an acyl-group to the sn-2 position of the glycerol backbone. PA is then transferred to the inner mitochondrial membrane to continue cardiolipin synthesis. Fourth, magnesium-dependent phosphatidate cytidylyltransferase catalyzes the conversion of PA into CDP-diacylglycerol. Fifth, CDP-diacylglycerol--glycerol-3-phosphate 3-phosphatidyltransferase synthesizes phosphatidylglycerophosphate (PGP). Sixth, phosphatidylglycerophosphatase and protein-tyrosine phosphatase dephosphorylates PGP to form phosphatidylglycerol (PG). Last, cardiolipin synthase catalyzes the synthesis of cardiolipin by transferring a phosphatidyl group from a second CDP-diacylglycerol to PG. It requires a divalent metal cation cofactor.

References
PMID 3027100, PMID 3755721, PMID 3015943, PMID 1721057, PMID 16682971, PMID 16141072